Histidine metabolism in Catenibacterium mitsuokai DSM 15897
Subsystem of AGORA2 Catenibacterium mitsuokai DSM 15897, a genome-scale metabolic model of Catenibacterium mitsuokai DSM 15897, version 2.01. It holds 12 reactions and 15 genes.

- ATP + 5-Phospho-alpha-D-ribose 1-diphosphate → Diphosphate + 1-(5-Phosphoribosyl)-ATP in the cytosol. ATP phosphoribosyltransferase (EC 2.4.2.17), encoded by 451640.5.1377_2.peg or 451640.5.1378_1.peg.
- H2O + 1-(5-Phosphoribosyl)-ATP → H+ + Diphosphate + 1-(5-Phosphoribosyl)-AMP in the cytosol. phosphoribosyl-ATP pyrophosphatase (EC 3.6.1.31), encoded by 451640.5.1384_5_4.peg.
- H2O + 1-(5-Phosphoribosyl)-AMP → 1-(5-Phosphoribosyl)-5-[(5-phosphoribosylamino)methylideneamino]imidazole-4-carboxamide in the cytosol. phosphoribosyl-AMP cyclohydrolase (EC 3.5.4.19), encoded by 451640.5.1384_5_4.peg.
- 1-(5-Phosphoribosyl)-5-[(5-phosphoribosylamino)methylideneamino]imidazole-4-carboxamide ⇌ 5-[(5-phospho-1-deoxyribulos-1-ylamino)methylideneamino]-1-(5-phosphoribosyl)imidazole-4-carboxamide in the cytosol. 1-(5-phosphoribosyl)-5-[(5-phosphoribosylamino)methylideneamino)imidazole-4-carboxamide isomerase (EC 5.3.1.16), encoded by 451640.5.1382_6.peg.
- L-glutamine + 5-[(5-phospho-1-deoxyribulos-1-ylamino)methylideneamino]-1-(5-phosphoribosyl)imidazole-4-carboxamide → 5-Amino-1-(5-Phospho-D-ribosyl)imidazole-4-carboxamide + D-erythro-1-(Imidazol-4-yl)glycerol 3-phosphate + L-glutamate + H+ in the cytosol. Imidazole-glycerol-3-phosphate synthase (EC 2.4.2.-), encoded by 451640.5.1381_7.peg.
- D-erythro-1-(Imidazol-4-yl)glycerol 3-phosphate → H2O + 3-(Imidazol-4-yl)-2-oxopropyl phosphate in the cytosol. imidazoleglycerol-phosphate dehydratase (EC 4.2.1.19), encoded by 451640.5.1380_8.peg.
- 2-Oxoglutarate + L-Histidinol phosphate ⇌ L-glutamate + 3-(Imidazol-4-yl)-2-oxopropyl phosphate in the cytosol. Histidinol-phosphate aminotransferase (EC 2.6.1.9), encoded by 451640.5.787_9.peg.
- H2O + L-Histidinol phosphate → L-Histidinol + phosphate in the cytosol. histidinol-phosphatase (EC 3.1.3.15), encoded by 451640.5.1244_11.peg or 451640.5.1386_11.peg or 451640.5.2127_11.peg or 451640.5.466_11.peg or 451640.5.831_11.peg.
- H2O + L-Histidinol + 2 NAD+ → 3 H+ + L-histidine + 2 NADH in the cytosol. histidinol dehydrogenase (EC 1.1.1.23), encoded by 451640.5.1379_15.peg.
- L-Histidinol + NAD+ ⇌ H+ + L-Histidinal + NADH in the cytosol. L-histidinol:NAD+ oxidoreductase, encoded by 451640.5.peg.1379.
- H2O + L-Histidinal + NAD+ → 2 H+ + L-histidine + NADH in the cytosol. L-histidinal:NAD+ oxidoreductase, encoded by 451640.5.peg.1379.
- H2O + imidazole-4-acetaldehyde + NAD+ → 2 H+ + imidazol-4-ylacetate + NADH in the cytosol. Imidazole Acetaldeyde Dehydrogenase (EC 1.2.1.3), encoded by 451640.5.peg.178.